L-leucine degradation I in an organism or community that the file does not name
Subsystem of filtered-Reactions.tbl (DriesClose/Validation-PaRMMoSaHN), a genome-scale metabolic model of an organism or community that the file does not name. It holds 9 reactions and 3 genes.

1. L-Leucine:2-oxoglutarate aminotransferase (rxn00806_c0), EC 2.6.1.42
   2-Oxoglutarate + L-Leucine <=> L-Glutamate + 4MOP  (cytosol)
   Genes: BPNJPA_04765

2. L-Valine:2-oxoglutarate aminotransferase (rxn00903_c0), EC 2.6.1.42
   2-Oxoglutarate + L-Valine <=> L-Glutamate + 3-Methyl-2-oxobutanoate  (cytosol)
   Genes: BPNJPA_04765

3. L-Isoleucine:2-oxoglutarate aminotransferase (rxn01575_c0), EC 2.6.1.42
   2-Oxoglutarate + L-Isoleucine <=> L-Glutamate + 3MOP  (cytosol)
   Genes: BPNJPA_04765

4. (S)-3-methyl-2-oxopentanoate:NAD+ 2-oxidoreductase (CoA-methylbutanoylating) (rxn02269_c0), EC 1.2.1.25
   NAD + CoA + 3MOP => CO2 + NADH + 2-Methylbutyryl-CoA  (cytosol)

5. 3-methyl-2-oxobutanoate:NAD+ oxidoreductase (CoA-mehtylpropanoylating) (rxn00899_c0), EC 1.2.1.25
   NAD + CoA + 3-Methyl-2-oxobutanoate => CO2 + NADH + Isobutyryl-CoA  (cytosol)

6. 4-methyl-2-oxopentanoate:NAD+ oxidoreductase (CoA-mehtylpropanoylating) (rxn01207_c0), EC 1.2.1.25
   NAD + CoA + 4MOP => CO2 + NADH + Isovaleryl-CoA  (cytosol)

7. (S)-3-hydroxy-3-methylglutaryl-CoA acetoacetate-lyase (acetyl-CoA-forming) (rxn00991_c0), EC 4.1.3.4
   HMG-CoA => Acetyl-CoA + Acetoacetate  (cytosol)

8. 3-Methylcrotonoyl-CoA:carbon-dioxide ligase (ADP-forming) (rxn02889_c0), EC 6.4.1.4
   ATP + H2CO3 + Dimethylacryloyl-CoA => H+ + ADP + Phosphate + 3-Methylglutaconyl-CoA  (cytosol)
   Genes: BPNJPA_01090 and BPNJPA_07110

9. 3-hydroxy-3-(4-methylpent-3-en-1-yl)glutaryl-CoA acetate-lyase (7-methyl-3-oxooct-6-enoyl-CoA-forming) (rxn07879_c0), EC 4.1.3.4
   3-Hydroxy-3-(4-methylpent-3-en-1-yl)glutaryl-CoA <=> Acetate + 7-Methyl-3-oxo-6-octenoyl-CoA  (cytosol)